Pantothenate and CoA biosynthesis - Mycoplasmoides gallisepticum R(high)
KEGG pathway mgh00770
Organism: Mycoplasmoides gallisepticum R(high) (Prokaryotes > Bacteria > Mycoplasmatota > Mycoplasmoides)
Derived from the reference map by orthology, which does not show that the pathway is active here.
Class: Metabolism > Metabolism of cofactors and vitamins

## Reactions
  Dephospho-CoA => CoA. ATP + Dephospho-CoA <=> ADP + CoA (R00130, EC 2.7.1.24). Catalysed by dephospho-CoA kinase: coaE (MGAH_1054n).
  3-Aminopropanal => beta-Alanine. 3-Aminopropanal + NAD+ + H2O <=> beta-Alanine + NADH + H+ (R00904, EC 1.2.1.3). Catalysed by aldehyde dehydrogenase (NAD+): MGAH_0590.
  CoA + Apo-[acyl-carrier protein] => Acyl-carrier protein + Adenosine 3',5'-bisphosphate. CoA + Apo-[acyl-carrier protein] <=> Adenosine 3',5'-bisphosphate + Acyl-carrier protein (R01625, EC 2.7.8.7). Catalysed by holo-[acyl-carrier protein] synthase: acpS (MGAH_0041).
